One subsystem of SRR9220559.asm1 (Gibbons-Lab/2021_microbiome_course_data), a genome-scale metabolic model of an organism or community that the file does not name: 8 reactions and 18 genes.
The model file names no subsystems; reactions are grouped by the subsystem or pathway that their identifiers have in BiGG, VMH, KEGG or MetaCyc, so a group may be only a fragment of its pathway.

1. Aminoacetone:oxygen oxidoreductase(deaminating)(flavin-containing), EC 1.4.3.21, 1.4.3.4, 1.4.3.6
   Aminoacetone + H2O + O2 => Hydrogen peroxide + Methylglyoxal + Ammonium  (cytosol)
   Genes: k141_199_12
   Rhea 28186, 28187; KEGG R02529; MetaNetX MNXR95149

2. Aldose reductase (methylglyoxal), EC 1.1.1.-
   H+ + Methylglyoxal + NADPH => Acetol cytosol + NADP+  (cytosol)
   Genes: k141_128_110 or k141_137_88 or k141_141_39 or k141_150_2 or k141_210_55 or k141_212_16 or k141_227_133 or k141_46_55 or k141_46_64 or k141_48_48
   Rhea 27986, 27987; KEGG R02528; MetaNetX MNXR95788

3. Glyoxalase III, EC 4.2.1.130
   H2O + Methylglyoxal => H+ + D-Lactate  (cytosol)
   Genes: k141_202_2
   Rhea 27754, 27755; KEGG R09796; MetaNetX MNXR100354

4. D-Lactaldehyde:NAD+ 1-oxidoreductase, EC 1.1.1.78, 1.1.1.79
   H+ + Methylglyoxal + NADH => D-Lactaldehyde + NAD+  (cytosol)
   Genes: k141_137_23 or k141_210_55 or k141_46_55
   Rhea 24528, 24529; KEGG R02527; MetaNetX MNXR101008

5. Lacaldehyde reductase (R-propane-1,2-diol forming), EC 1.1.1.77
   H+ + D-Lactaldehyde + NADH <=> (R)-Propane-1,2-diol + NAD+  (cytosol)
   Genes: k141_210_22 or k141_46_55
   Rhea 23872, 23873; KEGG R03080; MetaNetX MNXR95713

6. Lactoylglutathione lyase, EC 4.4.1.5
   Reduced glutathione + Methylglyoxal => (R)-S-Lactoylglutathione  (cytosol)
   Genes: k141_202_2 or k141_48_16 or k141_75_51
   Rhea 19069, 19070; KEGG R02530; MetaNetX MNXR100355

7. Hydroxyacylglutathione hydrolase, EC 3.1.2.6
   H2O + (R)-S-Lactoylglutathione => Reduced glutathione + H+ + D-Lactate  (cytosol)
   Genes: k141_150_7 or k141_202_2
   Rhea 25245, 25246; KEGG R01736; MetaNetX MNXR100353

8. Methylglyoxal synthase, EC 4.2.3.3
   Dihydroxyacetone phosphate => Methylglyoxal + Phosphate  (cytosol)
   Genes: k141_18_55 (can also be spontaneous)
   Rhea 17937, 17938; KEGG R01016; MetaNetX MNXR101551

Subsystem: Methylglyoxal Metabolism